One subsystem of AGORA2 Pseudomonas fluorescens WH6, a genome-scale metabolic model of Pseudomonas fluorescens WH6, version 2.01: 35 reactions and 27 genes.
Reactions are grouped by the subsystem they have in other AGORA2 strains.

- Ethanolamine → Acetaldehyde + Ammonium in the cytoplasm. Ethanolamine ammonia-lyase (EC 4.3.1.7), encoded by PFWH6_RS25075 or PFWH6_RS25080. Rhea 15316; KEGG R00749; MetaNetX MNXR97968.
- Acetyl-CoA + D-Glucosamine 1-phosphate → N-Acetyl-D-glucosamine 1-phosphate + Coenzyme A + proton in the cytoplasm. glucosamine-1-phosphate N-acetyltransferase (EC 2.3.1.157), encoded by (PFWH6_RS12580 or PFWH6_RS28635) and (PFWH6_RS28635 or PFWH6_RS12580). MetaNetX MNXR2417.
- ATP + Ammonium + Undecaprenyl-diphospho-N-acetylmuramoyl-(N-acetylglucosamine)-L-alanyl-D-glutamyl-L-lysyl-D-alanyl-D-alanine → ADP + proton + hydrogenphosphate + Undecaprenyl-diphospho-N-acetylmuramoyl-(N-acetylglucosamine)-L-alanyl-D-glutaminyl-L-lysyl-D-alanyl-D-alanine in the cytoplasm. glutamine synthetase (uaaAgld) (EC 6.3.1.2), encoded by PFWH6_RS01705 or PFWH6_RS10710. MetaNetX MNXR83019.
- Glycerol 3-phosphate + fa6coa,Iso-C16:0 CoA Isohexadecanoyl-CoA ⇌ 1-hexadecanoyl-sn-glycerol 3-phosphate + Coenzyme A in the cytoplasm. Hexadecanoyl(palmitoyl)-glycerol-3-phosphate O-acyltransferase, encoded by PFWH6_RS06175 or (PFWH6_RS25925 and PFWH6_RS21690). MetaNetX MNXR80496.
- D-Glucosamine 1-phosphate ⇌ D-Glucosamine 6-phosphate in the cytoplasm. phosphoglucosamine mutase (EC 5.4.2.10), encoded by PFWH6_RS24235. MetaNetX MNXR4183.
- Glycerol 3-phosphate + Stearoyl-CoA (n-C18:0CoA) → 1-octadecanoyl-sn-glycerol 3-phosphate + Coenzyme A in the cytoplasm. Stearoyl-glycerol-3-phosphate O-acyltransferase, encoded by PFWH6_RS06175 or (PFWH6_RS25925 and PFWH6_RS21690). MetaNetX MNXR92341.
- Glycerol 3-phosphate + Tetradecanoyl-CoA (n-C14:0CoA) ⇌ 1-tetradecanoyl-sn-glycerol 3-phosphate + Coenzyme A in the cytoplasm. Tetradecanoyl-CoA(myristoyl)-glycerol-3-phosphate O-acyltransferase, encoded by PFWH6_RS06175 or (PFWH6_RS25925 and PFWH6_RS21690). MetaNetX MNXR28660.
- dTDP-4-dehydro-6-deoxy-alpha-D-glucose(2-) → dTDP-4-dehydro-6-deoxy-L-mannose(2-) in the cytoplasm. DTDP-4-Dehydrorhamnose 3, 5-Epimerase (EC 5.1.3.13), encoded by PFWH6_RS29530 or PFWH6_RS11440. MetaNetX MNXR74752.
- Myristoyllipoteichoic acid (n=24), linked, unsubstituted + 24 UDP-N-acetyl-alpha-D-glucosamine(2-) ⇌ 24 proton + Myristoyllipoteichoic acid (n=24), linked, N-acetyl-D-glucosamine + 24 UDP in the cytoplasm. myristoyl-lipoteichoic acid synthesis (n=24), linked, N-acetylglucosamine substituted (EC 2.7.8.-), encoded by PFWH6_RS07805. MetaNetX MNXR67455.
- Palmitoyllipoteichoic acid (n=24), linked, unsubstituted + 24 UDP-N-acetyl-alpha-D-glucosamine(2-) ⇌ 24 proton + Palmitoyllipoteichoic acid (n=24), linked, N-acetyl-D-glucosamine + 24 UDP in the cytoplasm. palmitoyl-lipoteichoic acid synthesis (n=24), linked, N-acetylglucosamine substituted (EC 2.7.8.-), encoded by PFWH6_RS07805. MetaNetX MNXR67454.
- Stearoyllipoteichoic acid (n=24), linked, unsubstituted + 24 UDP-N-acetyl-alpha-D-glucosamine(2-) ⇌ 24 proton + Stearoyllipoteichoic acid (n=24), linked, N-acetyl-D-glucosamine + 24 UDP in the cytoplasm. stearoyl-lipoteichoic acid synthesis (n=24), linked, N-acetylglucosamine substituted (EC 2.7.8.-), encoded by PFWH6_RS07805. MetaNetX MNXR67456.
- Anteisopentadecanoyllipoteichoic acid (n=24), linked, unsubstituted + 24 UDP-N-acetyl-alpha-D-glucosamine(2-) ⇌ Anteisopentadecanoyllipoteichoic acid (n=24), linked, N-acetyl-D-glucosamine + 24 proton + 24 UDP in the cytoplasm. anteisopentadecanoyl-lipoteichoic acid synthesis (n=24), linked, N-acetylglucosamine substituted (EC 2.7.8.-), encoded by PFWH6_RS07805. MetaNetX MNXR67461.
- Anteisoheptadecanoyllipoteichoic acid (n=24), linked, unsubstituted + 24 UDP-N-acetyl-alpha-D-glucosamine(2-) ⇌ Anteisoheptadecanoyllipoteichoic acid (n=24), linked, N-acetyl-D-glucosamine + 24 proton + 24 UDP in the cytoplasm. anteisoheptadecanoyl-lipoteichoic acid synthesis (n=24), linked, N-acetylglucosamine substituted (EC 2.7.8.-), encoded by PFWH6_RS07805. MetaNetX MNXR67458.
- Isotetradecanoyllipoteichoic acid (n=24), linked, unsubstituted + 24 UDP-N-acetyl-alpha-D-glucosamine(2-) ⇌ 24 proton + Isotetradecanoyllipoteichoic acid (n=24), linked, N-acetyl-D-glucosamine + 24 UDP in the cytoplasm. isotetradecanoyl-lipoteichoic acid synthesis (n=24), linked, N-acetylglucosamine substituted (EC 2.7.8.-), encoded by PFWH6_RS07805. MetaNetX MNXR67459.
- Isopentadecanoyllipoteichoic acid (n=24), linked, unsubstituted + 24 UDP-N-acetyl-alpha-D-glucosamine(2-) ⇌ 24 proton + Isopentadecanoyllipoteichoic acid (n=24), linked, N-acetyl-D-glucosamine + 24 UDP in the cytoplasm. isopentadecanoyl-lipoteichoic acid synthesis (n=24), linked, N-acetylglucosamine substituted (EC 2.7.8.-), encoded by PFWH6_RS07805. MetaNetX MNXR67460.
- Isohexadecanoyllipoteichoic acid (n=24), linked, unsubstituted + 24 UDP-N-acetyl-alpha-D-glucosamine(2-) ⇌ 24 proton + Isohexadecanoyllipoteichoic acid (n=24), linked, N-acetyl-D-glucosamine + 24 UDP in the cytoplasm. isohexadecanoyl-lipoteichoic acid synthesis (n=24), linked, N-acetylglucosamine substituted (EC 2.7.8.-), encoded by PFWH6_RS07805. MetaNetX MNXR67462.
- Isoheptadecanoyllipoteichoic acid (n=24), linked, unsubstituted + 24 UDP-N-acetyl-alpha-D-glucosamine(2-) ⇌ 24 proton + Isoheptadecanoyllipoteichoic acid (n=24), linked, N-acetyl-D-glucosamine + 24 UDP in the cytoplasm. isoheptadecanoyl-lipoteichoic acid synthesis (n=24), linked, N-acetylglucosamine substituted (EC 2.7.8.-), encoded by PFWH6_RS07805. MetaNetX MNXR67457.
- Peptidoglycan polymer (n-1 subunits) + Prenol-45n teichoic acid-alanine substituted ⇌ glycerol teichoic acid (n=45), linked, D-ala substituted + Undecaprenyl phosphate in the cytoplasm. Teichoic acid D-alanine substituted export, encoded by (PFWH6_RS20895 or PFWH6_RS16050) and unknown gene. MetaNetX MNXR28654.
- UDP-N-acetyl-alpha-D-glucosamine(2-) + Undecaprenyl phosphate → UMP + Undecaprenyl diphospho N-acetyl-glucosamine in the cytoplasm. UDP-N-acetylglucosamine:undecaprenylphosphate N-acetylglucosamine -1-phosphate transferase (EC 2.7.8.33), encoded by PFWH6_RS07805. MetaNetX MNXR81467.
- UDP-N-acetylmuramoyl-L-alanyl-gamma-D-glutamyl-L-lysyl-D-alanyl-D-alanine + Undecaprenyl phosphate → Undecaprenyl-diphospho-N-acetylmuramoyl-L-alanyl-gamma-D-glutamyl-L-lysyl-D-alanyl-D-alanine + UMP in the cytoplasm. phospho-N-acetylmuramoyl-pentapeptide-transferase (gamma-glutamate) (EC 2.7.8.13), encoded by PFWH6_RS04580. MetaNetX MNXR55822.
- Undecaprenyl-diphospho-N-acetylmuramoyl-L-alanyl-gamma-D-glutamyl-L-lysyl-D-alanyl-D-alanine + UDP-N-acetyl-alpha-D-glucosamine(2-) → proton + Undecaprenyl-diphospho-N-acetylmuramoyl-(N-acetylglucosamine)-L-alanyl-gamma-D-glutamyl-L-lysyl-D-alanyl-D-alanine + UDP in the cytoplasm. UDP-N-acetylglucosamine-N-acetylmuramyl-(pentapeptide)pyrophosphoryl-undecaprenol N-acetylglucosamine transferase (EC 2.4.1.227), encoded by PFWH6_RS04595. MetaNetX MNXR55984.
- ATP + Ammonium + Undecaprenyl-diphospho-N-acetylmuramoyl-(N-acetylglucosamine)-L-alanyl-gamma-D-glutamyl-L-lysyl-D-alanyl-D-alanine → ADP + proton + hydrogenphosphate + Undecaprenyl-diphospho-N-acetylmuramoyl-(N-acetylglucosamine)-L-alanyl-D-isoglutaminyl-L-lysyl-D-alanyl-D-alanine in the cytoplasm. glutamine synthetase (uaaGgla) (EC 6.3.1.2), encoded by PFWH6_RS01705 or PFWH6_RS10710. MetaNetX MNXR83020.
- Undecaprenyl phosphate + UDP-N-acetylmuramoyl-L-alanyl-D-glutamyl-meso-2,6-diaminopimeloyl-D-alanyl-D-alanine → Undecaprenyl-diphospho-N-acetylmuramoyl-L-alanyl-D-glutamyl-meso-2,6-diaminopimeloyl-D-alanyl-D-alanine + UMP in the cytoplasm. phospho-N-acetylmuramoyl-pentapeptide-transferase (meso-2,6-diaminopimelate) (EC 2.7.8.13), encoded by PFWH6_RS04580. MetaNetX MNXR4101.
- UDP-N-acetyl-alpha-D-glucosamine(2-) + Undecaprenyl-diphospho-N-acetylmuramoyl-L-alanyl-D-glutamyl-meso-2,6-diaminopimeloyl-D-alanyl-D-alanine → proton + Undecaprenyl-diphospho-N-acetylmuramoyl-(N-acetylglucosamine)-L-ala-D-glu-meso-2,6-diaminopimeloyl-D-ala-D-ala + UDP in the cytoplasm. UDP-N-acetylglucosamine-N-acetylmuramyl-(pentapeptide)pyrophosphoryl-undecaprenol N-acetylglucosamine transferase (EC 2.4.1.227), encoded by PFWH6_RS04595. MetaNetX MNXR55985.
- ATP + Ammonium + Undecaprenyl-diphospho-N-acetylmuramoyl-(N-acetylglucosamine)-L-ala-D-glu-meso-2,6-diaminopimeloyl-D-ala-D-ala → ADP + proton + hydrogenphosphate + Undecaprenyl-diphospho-N-acetylmuramoyl-(N-acetylglucosamine)-L-alanyl-D-glutaminyl-meso-2,6-diaminopimeloyl-D-alanyl-D-alanine in the cytoplasm. glutamine synthetase (uaagmda) (EC 6.3.1.2), encoded by PFWH6_RS01705 or PFWH6_RS10710. MetaNetX MNXR83021.
- Peptidoglycan polymer (n-1 subunits) + proton + Undecaprenyl-diphospho-N-acetylmuramoyl-(N-acetylglucosamine)-L-ala-D-glu-meso-2,6-diaminopimeloyl-D-ala-D-ala → Peptidoglycan polymer (n subunits) + Carbon dioxide + Undecaprenyl diphosphate in the cytoplasm. Peptidoglycan subunit synthesis, encoded by PFWH6_RS24060 or PFWH6_RS28610 or PFWH6_RS02065. MetaNetX MNXR67415.
- Water + Undecaprenyl diphosphate → proton + hydrogenphosphate + Undecaprenyl phosphate in the cytoplasm. undecaprenyl-diphosphatase (EC 3.6.1.27), encoded by PFWH6_RS11030 or PFWH6_RS15165. MetaNetX MNXR55989.
- Peptidoglycan polymer (n-1 subunits) + Prenol-45n teichoic acid-glucose substituted ⇌ glycerol teichoic acid (n=45), linked, glucose substituted + Undecaprenyl phosphate in the cytoplasm. Teichoic acid glucose substituted export, encoded by (PFWH6_RS20895 or PFWH6_RS16050) and unknown gene. MetaNetX MNXR28653.
- Peptidoglycan polymer (n-1 subunits) + Prenol-45n teichoic acid ⇌ glycerol teichoic acid (n=45), linked, unsubstituted + Undecaprenyl phosphate in the cytoplasm. Teichoic acid unsubstituted export, encoded by (PFWH6_RS16050 or PFWH6_RS20895) and unknown gene. MetaNetX MNXR28652.
- proton + Nicotinamide adenine dinucleotide phosphate - reduced + UDP-N-acetyl-3-O-(1-carboxyvinyl)-D-glucosamine → Nicotinamide adenine dinucleotide phosphate + UDP-N-acetylmuramate in the cytoplasm. UDP-N-acetylenolpyruvoylglucosamine reductase (EC 1.1.1.158), encoded by PFWH6_RS17085. MetaNetX MNXR55988.
- L-alanine + ATP + UDP-N-acetylmuramate → ADP + proton + hydrogenphosphate + UDP-N-acetylmuramoyl-L-alanine in the cytoplasm. UDP-N-acetylmuramoyl-L-alanine synthetase (EC 6.3.2.8), encoded by PFWH6_RS04600. MetaNetX MNXR55986.
- ATP + D-Glutamate + UDP-N-acetylmuramoyl-L-alanine → ADP + proton + hydrogenphosphate + UDP-N-acetylmuramoyl-L-alanyl-D-glutamate in the cytoplasm. UDP-N-acetylmuramoyl-L-alanyl-D-glutamate synthetase (EC 6.3.2.9), encoded by PFWH6_RS04585. MetaNetX MNXR5205.
- meso-2,6-Diaminoheptanedioate + ATP + UDP-N-acetylmuramoyl-L-alanyl-D-glutamate → ADP + proton + hydrogenphosphate + UDP-N-acetylmuramoyl-L-alanyl-D-gamma-glutamyl-meso-2,6-diaminopimelate in the cytoplasm. UDP-N-acetylmuramoyl-L-alanyl-D-glutamyl-meso-2,6-diaminopimelate synthetase (EC 6.3.2.13), encoded by PFWH6_RS04570. MetaNetX MNXR5186.
- D-Alanyl-D-alanine + ATP + UDP-N-acetylmuramoyl-L-alanyl-D-gamma-glutamyl-meso-2,6-diaminopimelate → ADP + proton + hydrogenphosphate + UDP-N-acetylmuramoyl-L-alanyl-D-glutamyl-meso-2,6-diaminopimeloyl-D-alanyl-D-alanine in the cytoplasm. UDP-N-acetylmuramoyl-L-alanyl-D-glutamyl-meso-2,6-diaminopimeloyl-D-alanyl-D-alanine synthetase (EC 6.3.2.15), no gene assigned. MetaNetX MNXR5251.
- Farnesyl diphosphate + 8 Isopentenyl diphosphate → 8 Diphosphate + Undecaprenyl diphosphate in the cytoplasm. Undecaprenyl diphosphate synthase (EC 2.5.1.31), encoded by PFWH6_RS06270. MetaNetX MNXR55990.

Genes: PFWH6_RS07805, PFWH6_RS25075, PFWH6_RS25080, PFWH6_RS12580, PFWH6_RS28635, PFWH6_RS01705, PFWH6_RS10710, PFWH6_RS06175, PFWH6_RS25925, PFWH6_RS21690, PFWH6_RS04580, PFWH6_RS24060, PFWH6_RS28610, PFWH6_RS02065, PFWH6_RS24235, PFWH6_RS29530, PFWH6_RS11440, PFWH6_RS20895, PFWH6_RS16050, PFWH6_RS04570, PFWH6_RS04595, PFWH6_RS04585, PFWH6_RS04600, PFWH6_RS17085, PFWH6_RS11030, PFWH6_RS15165, PFWH6_RS06270

Subsystem: Cell wall biosynthesis